One subsystem of 272633.4 (emmamglass/ProbioticsAndWomensHealth), a genome-scale metabolic model of Malacoplasma penetrans HF-2: 9 reactions and 8 genes.
The model file names no subsystems; reactions are grouped by the subsystem or pathway that their identifiers have in BiGG, VMH, KEGG or MetaCyc, so a group may be only a fragment of its pathway.
The model names genes by KEGG entries, such as smf:Smon_0517. These are probably homologs, not this organism's own genes.

1. ATP:N-ribosylnicotinamide 5'-phosphotransferase, EC 2.7.1.22
   N-Ribosylnicotinamide + ATP ⇌ ADP + H+ + Nicotinamide ribonucleotide  (cytosol)
   Genes: smf:Smon_0517

2. Nicotinamide-D-ribonucleotide amidohydrolase, EC 3.5.1.42
   Nicotinamide ribonucleotide + H2O ⇌ NH3 + Nicotinate ribonucleotide  (cytosol)
   Genes: mpe:MYPE6400

3. Nicotinate Phosphoribosyltransferase, EC 2.4.2.11
   Nicotinate ribonucleotide + PPi ⇌ Niacin + PRPP  (cytosol)
   Genes: aaxa:NCTC10138_01451 or mpe:MYPE9420

4. Nicotinate D-ribonucleoside:orthophosphate ribosyltransferase, EC 2.4.2.1
   Nicotinate D-ribonucleoside + Phosphate ⇌ H+ + Niacin + Ribose 1-phosphate  (cytosol)
   Genes: mpe:MYPE1040

5. N-Ribosylnicotinamide:orthophosphate ribosyltransferase, EC 2.4.2.1
   Phosphate + N-Ribosylnicotinamide ⇌ Nicotinamide + H+ + Ribose 1-phosphate  (cytosol)
   Genes: mpe:MYPE1040

6. Atp:Nicotinamide-Nucleotide Adenylyltransferase, Nucleus, EC 2.7.7.1, 2.7.7.18
   ATP + Nicotinate ribonucleotide → PPi + Deamido-NAD  (cytosol)
   Genes: smf:Smon_0517 or mpe:MYPE5200

7. Nad(+) Synthetase, EC 6.3.1.5, 6.3.5.1
   Deamido-NAD + ATP + NH3 → NAD + PPi + AMP + 2 H+  (cytosol)
   Genes: mpe:MYPE1940

8. Atp:Nicotinamide-Nucleotide Adenylyltransferase, Nucleus, EC 2.7.7.1, 2.7.7.18
   ATP + Nicotinamide ribonucleotide ⇌ NAD + PPi  (cytosol)
   Genes: smf:Smon_0517 or mpe:MYPE5200

9. Rxnbwi-19.X, EC 2.7.1.23
   ATP + NAD ⇌ NADP + ADP + H+  (cytosol)
   Genes: mpe:MYPE4600

Subsystem: Nicotinate and nicotinamide metabolism